Cardiolipin Biosynthesis CL(a-13:0/i-13:0/i-18:0/i-19:0) (SMP0045804, PW046710)

Organism: Homo sapiens
Category: Metabolite Pathway / Disease

Description
Cardiolipin (CL) is an important component of the inner mitochondrial membrane where it constitutes about 20% of the total lipid composition. It is essential for the optimal function of numerous enzymes that are involved in mitochondrial energy metabolism. (Wikipedia) Cardiolipin biosynthesis occurs mainly in the mitochondria, but there also exists an alternative synthesis route for CDP-diacylglycerol that takes place in the endoplasmic reticulum. This second route may supplement this pathway. All membrane-localized enzymes are coloured dark green in the image. First, dihydroxyacetone phosphate (or glycerone phosphate) from glycolysis is used by the cytosolic enzyme glycerol-3-phosphate dehydrogenase [NAD(+)] to synthesize sn-glycerol 3-phosphate. Second, the mitochondrial outer membrane enzyme glycerol-3-phosphate acyltransferase esterifies an acyl-group to the sn-1 position of sn-glycerol 3-phosphate to form 1-acyl-sn-glycerol 3-phosphate (lysophosphatidic acid or LPA). Third, the enzyme 1-acyl-sn-glycerol-3-phosphate acyltransferase converts LPA into phosphatidic acid (PA or 1,2-diacyl-sn-glycerol 3-phosphate) by esterifying an acyl-group to the sn-2 position of the glycerol backbone. PA is then transferred to the inner mitochondrial membrane to continue cardiolipin synthesis. Fourth, magnesium-dependent phosphatidate cytidylyltransferase catalyzes the conversion of PA into CDP-diacylglycerol. Fifth, CDP-diacylglycerol--glycerol-3-phosphate 3-phosphatidyltransferase synthesizes phosphatidylglycerophosphate (PGP). Sixth, phosphatidylglycerophosphatase and protein-tyrosine phosphatase dephosphorylates PGP to form phosphatidylglycerol (PG). Last, cardiolipin synthase catalyzes the synthesis of cardiolipin by transferring a phosphatidyl group from a second CDP-diacylglycerol to PG. It requires a divalent metal cation cofactor. Newly synthesized cardiolipins undergo remodeling, a process carried out by the enzyme tafazzin. A mutated tafazzin gene disrupts this post-synthetic remodeling and causes Barth syndrome (BTHS), an X-linked human disease (PMID: 16973164). BTHS patients seem to lack acyl specificity and consequently, many potential cardiolipin species can exist (PMID: 16226238).

Reactions
1. NADH + Dihydroxyacetone phosphate + Hydrogen Ion => NAD + Glycerol 3-phosphate; catalyst: Glycerol-3-phosphate dehydrogenase [NAD(+)], cytoplasmic (GPD1)
2. Anteisotridecanoyl-CoA + Glycerol 3-phosphate => Coenzyme A + LPA(a-13:0/0:0); catalyst: Glycerol-3-phosphate acyltransferase 1, mitochondrial (GPAM)
3. LPA(a-13:0/0:0) + Isotridecanoyl-CoA => Coenzyme A + PA(a-13:0/i-13:0); catalyst: 1-acyl-sn-glycerol-3-phosphate acyltransferase epsilon (AGPAT5)
4. Cytidine triphosphate + PA(a-13:0/i-13:0) => CDP-DG(a-13:0/i-13:0) + Pyrophosphate; catalyst: Phosphatidate cytidylyltransferase 2 (CDS2); EC 2.7.7.41
5. CDP-DG(a-13:0/i-13:0) + Glycerol 3-phosphate => Cytidine monophosphate + PGP(a-13:0/i-13:0); catalyst: CDP-diacylglycerol--glycerol-3-phosphate 3-phosphatidyltransferase, mitochondrial (PGS1); EC 2.7.8.5
6. PGP(a-13:0/i-13:0) + Water => PG(a-13:0/i-13:0) + Phosphate; catalyst: Phosphatidylglycerophosphatase and protein-tyrosine phosphatase 1 (PTPMT1)
7. PG(a-13:0/i-13:0) + CDP-DG(i-18:0/i-19:0) => Cytidine monophosphate + CL(a-13:0/i-13:0/i-18:0/i-19:0); catalyst: Cardiolipin synthase (CRLS1)

Linked pathways
Glycolysis via Dihydroxyacetone phosphate

Proteins
Phosphatidate cytidylyltransferase 2 (CDS2, O95674); Cardiolipin synthase (CRLS1, Q9UJA2); CDP-diacylglycerol--glycerol-3-phosphate 3-phosphatidyltransferase, mitochondrial (PGS1, Q32NB8); Glycerol-3-phosphate acyltransferase 1, mitochondrial (GPAM, Q9HCL2); Glycerol-3-phosphate dehydrogenase [NAD(+)], cytoplasmic (GPD1, P21695); Phosphatidylglycerophosphatase and protein-tyrosine phosphatase 1 (PTPMT1, Q8WUK0); 1-acyl-sn-glycerol-3-phosphate acyltransferase epsilon (AGPAT5, Q9NUQ2)

Metabolites
Anteisotridecanoyl-CoA; CDP-DG(a-13:0/i-13:0); CDP-DG(i-18:0/i-19:0); CL(a-13:0/i-13:0/i-18:0/i-19:0); Coenzyme A; Cytidine monophosphate; Cytidine triphosphate; Dihydroxyacetone phosphate; Glycerol 3-phosphate; Hydrogen Ion; Isotridecanoyl-CoA; LPA(a-13:0/0:0); NAD; NADH; PA(a-13:0/i-13:0); PG(a-13:0/i-13:0); PGP(a-13:0/i-13:0); Phosphate; Pyrophosphate; Water

References
PMID 16678169, PMID 21173190, PMID 22409430, PMID 18238778, PMID 16460752, PMID 24549054, PMID 7772607, PMID 14702039, PMID 17974005